bin2.fa_assembly.RAST.mdl (vicru93/Community-scale-metabolic-modelling-in-AD), a genome-scale metabolic model of an organism or community that the file does not name: subsystems with one or two reactions
The model file names no subsystems; reactions are grouped by the subsystem or pathway that their identifiers have in BiGG, VMH, KEGG or MetaCyc, so a group may be only a fragment of its pathway.

Biosynthesis of siderophore group nonribosomal peptides
1. Isochorismate pyruvate-hydrolase, EC 3.3.2.1
   H2O + Isochorismate -> Pyruvate + 2,3-Dihydroxy-2,3-dihydrobenzoate  (cytosol)
   Genes: bin2.fa_assembly.RAST.CDS.949_mRNA and bin2.fa_assembly.RAST.CDS.949

Benzoate degradation
1. (S)-3-Hydroxybutanoyl-CoA:NADP+ oxidoreductase, EC 1.1.1.157
   NADPH + H+ + Acetoacetyl-CoA -> NADP + (S)-3-Hydroxybutyryl-CoA  (cytosol)
   Genes: bin2.fa_assembly.RAST.CDS.1894 and bin2.fa_assembly.RAST.CDS.570 and bin2.fa_assembly.RAST.CDS.1180_mRNA and bin2.fa_assembly.RAST.CDS.1894_mRNA and bin2.fa_assembly.RAST.CDS.1180 and bin2.fa_assembly.RAST.CDS.1631
2. Succinyl-CoA:3-oxoadipate CoA-transferase, EC 2.8.3.6
   5 H+ + Succinyl-CoA + 3-Oxoadipate <-> Succinate + 3-Oxoadipyl-CoA  (cytosol)
   Genes: bin2.fa_assembly.RAST.CDS.1627_mRNA and bin2.fa_assembly.RAST.CDS.218 and bin2.fa_assembly.RAST.CDS.2453_mRNA and bin2.fa_assembly.RAST.CDS.1628 and bin2.fa_assembly.RAST.CDS.1627 and bin2.fa_assembly.RAST.CDS.2453

Amino Acid Metabolism
1. aminopeptidase, EC 3.4.13.18
   H2O + gly-asp-L <-> Glycine + L-Aspartate  (cytosol)
   Genes: (bin2.fa_assembly.RAST.CDS.1103 and bin2.fa_assembly.RAST.CDS.1103_mRNA) or (bin2.fa_assembly.RAST.CDS.1715_mRNA and bin2.fa_assembly.RAST.CDS.1715) or bin2.fa_assembly.RAST.CDS.1219 or bin2.fa_assembly.RAST.CDS.1219
2. methionyl aminopeptidase
   H2O + gly-glu-L <-> L-Glutamate + Glycine  (cytosol)
   Genes: (bin2.fa_assembly.RAST.CDS.1103 and bin2.fa_assembly.RAST.CDS.1103_mRNA) or (bin2.fa_assembly.RAST.CDS.1715_mRNA and bin2.fa_assembly.RAST.CDS.1715) or bin2.fa_assembly.RAST.CDS.1219 or bin2.fa_assembly.RAST.CDS.1219

Pentose and glucuronate interconversions
1. UDP-glucose:NAD+ 6-oxidoreductase, EC 1.1.1.22
   H2O + 2 NAD + UDP-glucose <-> 2 NADH + 3 H+ + UDPglucuronate  (cytosol)
   Genes: bin2.fa_assembly.RAST.CDS.1604 and bin2.fa_assembly.RAST.CDS.1604_mRNA
2. L-Arabitol:NADP+ 1-oxidoreductase, EC 1.1.1.21
   NADP + L-Lyxitol <-> NADPH + H+ + L-Arabinose  (cytosol)
   Genes: bin2.fa_assembly.RAST.CDS.1248_mRNA and bin2.fa_assembly.RAST.CDS.1248

(aminomethyl)phosphonate degradation
1. diphosphate phosphohydrolase, EC 3.6.1.1
   H2O + PPi -> 2 Phosphate + H+  (cytosol)
   Genes: bin2.fa_assembly.RAST.CDS.2542_mRNA and bin2.fa_assembly.RAST.CDS.2542

Cysteine Metabolism
1. O3-acetyl-L-serine:thiosulfate 2-amino-2-carboxyethyltransferase (reducing, L-cysteine-forming), EC 2.5.1.47, 2.5.1.49
   H2S2O3 + O-Acetyl-L-serine + trdrd -> Acetate + H+ + Sulfite + L-Cysteine + trdox  (cytosol)
   Genes: bin2.fa_assembly.RAST.CDS.1687 and bin2.fa_assembly.RAST.CDS.351_mRNA and bin2.fa_assembly.RAST.CDS.351 and bin2.fa_assembly.RAST.CDS.1687_mRNA and bin2.fa_assembly.RAST.CDS.895 and bin2.fa_assembly.RAST.CDS.895_mRNA
2. Adenosine 3',5'-bisphosphate 3'-phosphohydrolase, EC 3.1.3.7
   H2O + Adenosine 3-5-bisphosphate -> Phosphate + AMP  (cytosol)

Selenoamino acid metabolism
1. ATP:L-selenomethione S-adenosyltransferase, EC 2.5.1.6
   H2O + ATP + Selenomethionine -> Phosphate + PPi + H+ + Se-Adenosylselenomethionine  (cytosol)
   Genes: bin2.fa_assembly.RAST.CDS.914 and bin2.fa_assembly.RAST.CDS.914_mRNA

poly(ribitol phosphate) wall teichoic acid biosynthesis I (B. subtilis)
1. UDP-N-acetyl-D-mannosamine:N-acetyl-beta-D-glucosaminyldiphosphoundecaprenol beta-1,4-N-acetylmannosaminyltransferase, EC 2.4.1.187
   UDP-N-acetyl-D-mannosamine + Undecaprenyl diphospho N-acetyl-glucosamine <-> UDP + N-Acetyl-beta-D-mannosaminyl-1,4-N-acetyl-D- glucosaminyldiphosphoundecaprenol  (cytosol)
   Genes: bin2.fa_assembly.RAST.CDS.1938 and bin2.fa_assembly.RAST.CDS.1938_mRNA

L-lysine biosynthesis I
1. L-Aspartate-4-semialdehyde hydro-lyase (adding pyruvate and cyclizing), EC 4.2.1.52
   Pyruvate + L-Aspartate4-semialdehyde -> 2 H2O + H+ + Dihydrodipicolinate  (cytosol)
   Genes: bin2.fa_assembly.RAST.CDS.593_mRNA and bin2.fa_assembly.RAST.CDS.593

Teichoic acid biosynthesis
1. trans-hexaprenyltranstransferase, EC 2.5.1.-, 2.5.1.30
   Isopentenyldiphosphate + all-trans-Hexaprenyl diphosphate -> PPi + H+ + all-trans-Heptaprenyl diphosphate  (cytosol)
   Genes: bin2.fa_assembly.RAST.CDS.377 and bin2.fa_assembly.RAST.CDS.731 and bin2.fa_assembly.RAST.CDS.731_mRNA and bin2.fa_assembly.RAST.CDS.377_mRNA

Peptidoglycan Metabolism
1. Undecaprenyl-diphospho-N-acetylmuramoyl-(N-acetylglucosamine)-, EC 6.3.1.2
   ATP + NH3 + Undecaprenyl-diphospho-N-acetylmuramoyl-(N-acetylglucosamine)-L-alanyl-D-glutamyl-L-lysyl-D-alanyl-D-alanine -> ADP + Phosphate + H+ + Undecaprenyl-diphospho-N-acetylmuramoyl-(N-acetylglucosamine)-L-alanyl-D-glutaminyl-L-lysyl-D-alanyl-D-alanine  (cytosol)
   Genes: bin2.fa_assembly.RAST.CDS.219 and bin2.fa_assembly.RAST.CDS.1834_mRNA and bin2.fa_assembly.RAST.CDS.783_mRNA and bin2.fa_assembly.RAST.CDS.219_mRNA and bin2.fa_assembly.RAST.CDS.783 and bin2.fa_assembly.RAST.CDS.1834

Purine and Pyrimidine Biosynthesis
1. guanylate kinase (GMP:dATP)
   H+ + dATP + GMP <-> GDP + dADP  (cytosol)
   Genes: bin2.fa_assembly.RAST.CDS.911_mRNA and bin2.fa_assembly.RAST.CDS.911

Lipoic acid metabolism
1. ATP:lipoate adenylyltransferase, EC 2.7.7.63
   ATP + Lipoate -> PPi + Lipoyl-AMP  (cytosol)
   Genes: bin2.fa_assembly.RAST.CDS.2112_mRNA and bin2.fa_assembly.RAST.CDS.2112
2. ATP:lipoate adenylyltransferase, EC 2.7.7.63
   ATP + (R)-Lipoic acid -> PPi + Lipoyl-AMP  (cytosol)
   Genes: bin2.fa_assembly.RAST.CDS.2112_mRNA and bin2.fa_assembly.RAST.CDS.2112

Murein Biosynthesis
1. murein D,D-carboxypeptidase (murein5p4p) (periplasm), EC 3.4.16.4
   H2O + two linked disacharide pentapeptide and tetrapeptide murein units (uncrosslinked, middle of chain) <-> D-Alanine + two linked disacharide tetrapeptide murein units (uncrosslinked, middle of chain)  (cytosol)
   Genes: bin2.fa_assembly.RAST.CDS.1140_mRNA and bin2.fa_assembly.RAST.CDS.272 and bin2.fa_assembly.RAST.CDS.272_mRNA and bin2.fa_assembly.RAST.CDS.1647 and bin2.fa_assembly.RAST.CDS.1763 and bin2.fa_assembly.RAST.CDS.512_mRNA and bin2.fa_assembly.RAST.CDS.1647_mRNA and bin2.fa_assembly.RAST.CDS.1763_mRNA and bin2.fa_assembly.RAST.CDS.1140 and bin2.fa_assembly.RAST.CDS.512
2. murein D,D-carboxypeptidase (murein5px4p) (periplasm), EC 3.4.16.4
   H2O + two disacharide linked murein units, pentapeptide crosslinked tetrapeptide (A2pm->D-ala) (middle of chain) <-> D-Alanine + two disacharide linked murein units, tetrapeptide corsslinked tetrapeptide (A2pm->D-ala) (middle of chain)  (cytosol)
   Genes: bin2.fa_assembly.RAST.CDS.1140_mRNA and bin2.fa_assembly.RAST.CDS.272 and bin2.fa_assembly.RAST.CDS.272_mRNA and bin2.fa_assembly.RAST.CDS.1647 and bin2.fa_assembly.RAST.CDS.1763 and bin2.fa_assembly.RAST.CDS.512_mRNA and bin2.fa_assembly.RAST.CDS.1647_mRNA and bin2.fa_assembly.RAST.CDS.1763_mRNA and bin2.fa_assembly.RAST.CDS.1140 and bin2.fa_assembly.RAST.CDS.512

Biotin metabolism
1. Biotin:CoA ligase (AMP-forming), EC 6.3.4.15, 6.3.4.9, 6.3.4.10, 6.2.1.11, 6.3.4.11
   ATP + BIOT -> PPi + Biotinyl-5-AMP  (cytosol)
   Genes: bin2.fa_assembly.RAST.CDS.1927
2. Biotinyl-5'-AMP:apo-[carboxylase] ligase (AMP-forming), EC 6.3.4.10, 6.3.4.15, 6.3.4.9, 6.3.4.11
   Biotinyl-5-AMP + Apo-[carboxylase] <-> AMP + H+ + Holo-[carboxylase]  (cytosol)
   Genes: bin2.fa_assembly.RAST.CDS.1927

superoxide radicals degradation
1. Superoxide:superoxide oxidoreductase, EC 1.15.1.1
   O2 + H2O2 -> 2 H+ + 2 O2-  (cytosol)
   Genes: bin2.fa_assembly.RAST.CDS.328 and bin2.fa_assembly.RAST.CDS.328_mRNA

Oxidoreduction of electron transfer metabolites
1. NADH dehydrogenase (ubiquinone-8 & 3.5 protons), EC 1.6.5.3
   NADH [cytosol] + 4.5 H+ [cytosol] + Ubiquinone-8 [cytosol] -> NAD [cytosol] + 3.5 H+ [extracellular space] + Ubiquinol-8 [cytosol]
   Genes: bin2.fa_assembly.RAST.CDS.745_mRNA and bin2.fa_assembly.RAST.CDS.745 and bin2.fa_assembly.RAST.CDS.744_mRNA and bin2.fa_assembly.RAST.CDS.742_mRNA and bin2.fa_assembly.RAST.CDS.737 and bin2.fa_assembly.RAST.CDS.738 and bin2.fa_assembly.RAST.CDS.1281_mRNA and bin2.fa_assembly.RAST.CDS.741_mRNA and bin2.fa_assembly.RAST.CDS.742 and bin2.fa_assembly.RAST.CDS.741 and bin2.fa_assembly.RAST.CDS.739 and bin2.fa_assembly.RAST.CDS.2076_mRNA and bin2.fa_assembly.RAST.CDS.736_mRNA and bin2.fa_assembly.RAST.CDS.1031_mRNA and bin2.fa_assembly.RAST.CDS.737_mRNA and bin2.fa_assembly.RAST.CDS.736 and bin2.fa_assembly.RAST.CDS.743 and bin2.fa_assembly.RAST.CDS.744 and bin2.fa_assembly.RAST.CDS.1282_mRNA and bin2.fa_assembly.RAST.CDS.740 and bin2.fa_assembly.RAST.CDS.2076 and bin2.fa_assembly.RAST.CDS.743_mRNA and bin2.fa_assembly.RAST.CDS.1281 and bin2.fa_assembly.RAST.CDS.1031 and bin2.fa_assembly.RAST.CDS.1282 and bin2.fa_assembly.RAST.CDS.738_mRNA and bin2.fa_assembly.RAST.CDS.740_mRNA and bin2.fa_assembly.RAST.CDS.739_mRNA

rubber biosynthesis
1. Farnesyl diphosphate:Isopentenyl diphosphate farnesyl cistransferase, EC 2.5.1.-
   Isopentenyldiphosphate + Farnesyldiphosphate -> PPi + H+ + trans,trans,cis-Geranylgeranyl diphosphate  (cytosol)
   Genes: bin2.fa_assembly.RAST.CDS.491 and bin2.fa_assembly.RAST.CDS.491_mRNA

Lipids
1. acyl-CoA dehydrogenase (hexadecanoyl-CoA)
   NADH + H+ + (2E)-Hexadecenoyl-CoA -> NAD + Palmitoyl-CoA  (cytosol)
   Genes: bin2.fa_assembly.RAST.CDS.2144_mRNA and bin2.fa_assembly.RAST.CDS.1694 and bin2.fa_assembly.RAST.CDS.1552 and bin2.fa_assembly.RAST.CDS.1552_mRNA and bin2.fa_assembly.RAST.CDS.1694_mRNA and bin2.fa_assembly.RAST.CDS.2144

Glutathione metabolism
1. L-cysteinylglycine dipeptidase, EC 3.4.13.-, 3.4.11.2, 3.4.11.1, 3.4.11.23, 3.4.13.18
   H2O + Cys-Gly <-> Glycine + L-Cysteine  (cytosol)
   Genes: bin2.fa_assembly.RAST.CDS.1715_mRNA and bin2.fa_assembly.RAST.CDS.1715
2. glutathione gamma-glutamylaminopeptidase, EC 2.3.2.2, 3.4.19.13
   L-Glutamate + Cys-Gly -> H2O + GSH  (cytosol)

adenosylcobalamin biosynthesis II (aerobic)
1. S-adenosyl-L-methionine:uroporphyrinogen-III C-methyltransferase, EC 2.1.1.107
   S-Adenosyl-L-methionine + UroporphyrinogenIII <-> S-Adenosyl-homocysteine + H+ + Precorrin 1  (cytosol)
   Genes: bin2.fa_assembly.RAST.CDS.383
2. S-adenosyl-L-methionine:precorrin-1 C-methyltransferase, EC 2.1.1.107
   S-Adenosyl-L-methionine + Precorrin 1 <-> S-Adenosyl-homocysteine + Precorrin 2  (cytosol)
   Genes: bin2.fa_assembly.RAST.CDS.383

D-Alanine metabolism
1. alanine racemase, EC 5.1.1.1
   L-Alanine <-> D-Alanine  (cytosol)
   Genes: (bin2.fa_assembly.RAST.CDS.195_mRNA and bin2.fa_assembly.RAST.CDS.195 and bin2.fa_assembly.RAST.CDS.2399 and bin2.fa_assembly.RAST.CDS.2399_mRNA) or (bin2.fa_assembly.RAST.CDS.80 and bin2.fa_assembly.RAST.CDS.80_mRNA)
2. D-AlanineD-Alanine ligase (ADP-forming), EC 6.3.2.4
   ATP + 2 D-Alanine -> ADP + Phosphate + H+ + Ala-Ala  (cytosol)
   Genes: bin2.fa_assembly.RAST.CDS.1277_mRNA and bin2.fa_assembly.RAST.CDS.1277

Thiamine metabolism
1. ATP:thiamine diphosphotransferase, EC 2.7.6.2
   ATP + Thiamin -> AMP + TPP + H+  (cytosol)
   Genes: bin2.fa_assembly.RAST.CDS.1967_mRNA and bin2.fa_assembly.RAST.CDS.1967
2. 1-Deoxy-D-xylulose-5-phosphate pyruvate-lyase (carboxylating), EC 2.2.1.7
   Pyruvate + H+ + Glyceraldehyde3-phosphate -> CO2 + 1-deoxy-D-xylulose5-phosphate  (cytosol)
   Genes: bin2.fa_assembly.RAST.CDS.1738 and bin2.fa_assembly.RAST.CDS.1738_mRNA

Starch and sucrose metabolism
1. UDP-D-glucuronate carboxy-lyase (UDP-D-xylose-forming), EC 4.1.1.35
   H+ + UDPglucuronate -> CO2 + UDP-xylose  (cytosol)
   Genes: bin2.fa_assembly.RAST.CDS.306 and bin2.fa_assembly.RAST.CDS.306_mRNA

Transport, Peroxisomal
1. Inorganic phosphate transporter, EC 2.A.20.-.-
   Phosphate [cytosol] + H+ [cytosol] -> Phosphate [extracellular space] + H+ [extracellular space]
   Genes: bin2.fa_assembly.RAST.CDS.705 and bin2.fa_assembly.RAST.CDS.1661_mRNA and bin2.fa_assembly.RAST.CDS.705_mRNA and bin2.fa_assembly.RAST.CDS.1661

vancomycin resistance I
1. D-Ala-D-Ala dipeptidase, EC 3.4.13.22, 3.4.17.14
   H2O + Ala-Ala <-> 2 D-Alanine  (cytosol)
   Genes: bin2.fa_assembly.RAST.CDS.2523_mRNA and bin2.fa_assembly.RAST.CDS.2523

ophiobolin F biosynthesis
1. geranylgeranyl-diphosphate:isopentenyl-diphosphate transtransferase, EC 2.5.1.81
   Isopentenyldiphosphate + Geranylgeranyl diphosphate -> PPi + H+ + pendp  (cytosol)
   Genes: (bin2.fa_assembly.RAST.CDS.377 and bin2.fa_assembly.RAST.CDS.377_mRNA) or (bin2.fa_assembly.RAST.CDS.731 and bin2.fa_assembly.RAST.CDS.731_mRNA)

Sulfur metabolism
1. adenosine 3',5'-bisphosphate,sulfite:oxidized-thioredoxin oxidoreductase (3'-phosphoadenosine-5'-phosphosulfate -forming), EC 1.8.4.8
   3-phosphoadenylylsulfate + trdrd -> Adenosine 3-5-bisphosphate + H+ + Sulfite + trdox  (cytosol)
   Genes: bin2.fa_assembly.RAST.CDS.2167 and bin2.fa_assembly.RAST.CDS.2121 and bin2.fa_assembly.RAST.CDS.694
2. Sulfite:ferricytochrome-c oxidoreductase, EC 1.8.2.1
   H2O + Sulfite + 2 Cytochrome c3+ -> Sulfate + 3 H+ + 2 Cytochrome c2+  (cytosol)

enterobacterial common antigen biosynthesis
1. UDP-N-acetyl-D-glucosamine:undecaprenyl-phosphate N-acetyl-D-glucosamine phosphotransferase, EC 2.7.8.33
   UDP-N-acetylglucosamine + Undecaprenylphosphate <-> UMP + Undecaprenyl diphospho N-acetyl-glucosamine  (cytosol)
   Genes: bin2.fa_assembly.RAST.CDS.1054_mRNA and bin2.fa_assembly.RAST.CDS.1054

Carotenoid biosynthesis
1. 7,9,7',9'-tetracis-lycopene cis-trans-isomerase, EC 5.2.1.13, 5.2.1.-
   7,9,7',9'-Tetra-cis-lycopene <-> Lycopene  (cytosol)
   Genes: bin2.fa_assembly.RAST.CDS.322_mRNA and bin2.fa_assembly.RAST.CDS.322

aerobic respiration I (cytochrome c)
1. fumarate reductase complex (i.e. FRD, involved in anaerobic respiration, repressed in aerobic respiration), EC 1.3.5.1, 1.3.99.1
   Succinate + Ubiquinone-8 -> Fumarate + Ubiquinol-8  (cytosol)
   Genes: bin2.fa_assembly.RAST.CDS.735_mRNA and bin2.fa_assembly.RAST.CDS.735

Selenocompound metabolism
1. ATP:selenide, water phosphotransferase, EC 2.7.9.3
   H2O + ATP + Selenide -> Phosphate + AMP + 2 H+ + Selenophosphate  (cytosol)
   Genes: bin2.fa_assembly.RAST.CDS.2435

pyruvate fermentation to hexanol (engineered)
1. trans-2-hexenoyl-CoA  reductase (NAD+), EC 1.3.1.44
   NADH + H+ + (2E)-Hexenoyl-CoA -> NAD + Hexanoyl-CoA  (cytosol)
   Genes: bin2.fa_assembly.RAST.CDS.2144_mRNA and bin2.fa_assembly.RAST.CDS.1694 and bin2.fa_assembly.RAST.CDS.1552 and bin2.fa_assembly.RAST.CDS.1552_mRNA and bin2.fa_assembly.RAST.CDS.1694_mRNA and bin2.fa_assembly.RAST.CDS.2144

long-chain fatty acid activation
1. acyl-coenzyme A ligase, EC 6.2.1.3
   ATP + CoA + ocdca -> PPi + AMP + H+ + strcoa  (cytosol)
   Genes: bin2.fa_assembly.RAST.CDS.809_mRNA and bin2.fa_assembly.RAST.CDS.1243 and bin2.fa_assembly.RAST.CDS.620 and bin2.fa_assembly.RAST.CDS.805_mRNA and bin2.fa_assembly.RAST.CDS.2274 and bin2.fa_assembly.RAST.CDS.320_mRNA and bin2.fa_assembly.RAST.CDS.809 and bin2.fa_assembly.RAST.CDS.320 and bin2.fa_assembly.RAST.CDS.315 and bin2.fa_assembly.RAST.CDS.620_mRNA and bin2.fa_assembly.RAST.CDS.226_mRNA and bin2.fa_assembly.RAST.CDS.805 and bin2.fa_assembly.RAST.CDS.2274_mRNA and bin2.fa_assembly.RAST.CDS.877 and bin2.fa_assembly.RAST.CDS.1919 and bin2.fa_assembly.RAST.CDS.315_mRNA and bin2.fa_assembly.RAST.CDS.113 and bin2.fa_assembly.RAST.CDS.1828 and bin2.fa_assembly.RAST.CDS.1919_mRNA and bin2.fa_assembly.RAST.CDS.113_mRNA and bin2.fa_assembly.RAST.CDS.2007_mRNA and bin2.fa_assembly.RAST.CDS.1828_mRNA and bin2.fa_assembly.RAST.CDS.1243_mRNA and bin2.fa_assembly.RAST.CDS.877_mRNA and bin2.fa_assembly.RAST.CDS.2007 and bin2.fa_assembly.RAST.CDS.1901_mRNA and bin2.fa_assembly.RAST.CDS.226 and bin2.fa_assembly.RAST.CDS.1001_mRNA and bin2.fa_assembly.RAST.CDS.182 and bin2.fa_assembly.RAST.CDS.1901 and bin2.fa_assembly.RAST.CDS.1001
2. acyl-coenzyme A ligase, EC 6.2.1.3
   ATP + CoA + Myristic acid -> PPi + AMP + H+ + Myristoyl-CoA  (cytosol)
   Genes: bin2.fa_assembly.RAST.CDS.809_mRNA and bin2.fa_assembly.RAST.CDS.1243 and bin2.fa_assembly.RAST.CDS.620 and bin2.fa_assembly.RAST.CDS.805_mRNA and bin2.fa_assembly.RAST.CDS.2274 and bin2.fa_assembly.RAST.CDS.320_mRNA and bin2.fa_assembly.RAST.CDS.809 and bin2.fa_assembly.RAST.CDS.320 and bin2.fa_assembly.RAST.CDS.315 and bin2.fa_assembly.RAST.CDS.620_mRNA and bin2.fa_assembly.RAST.CDS.226_mRNA and bin2.fa_assembly.RAST.CDS.805 and bin2.fa_assembly.RAST.CDS.2274_mRNA and bin2.fa_assembly.RAST.CDS.877 and bin2.fa_assembly.RAST.CDS.1919 and bin2.fa_assembly.RAST.CDS.315_mRNA and bin2.fa_assembly.RAST.CDS.113 and bin2.fa_assembly.RAST.CDS.1828 and bin2.fa_assembly.RAST.CDS.1919_mRNA and bin2.fa_assembly.RAST.CDS.113_mRNA and bin2.fa_assembly.RAST.CDS.2007_mRNA and bin2.fa_assembly.RAST.CDS.1828_mRNA and bin2.fa_assembly.RAST.CDS.1243_mRNA and bin2.fa_assembly.RAST.CDS.877_mRNA and bin2.fa_assembly.RAST.CDS.2007 and bin2.fa_assembly.RAST.CDS.1901_mRNA and bin2.fa_assembly.RAST.CDS.226 and bin2.fa_assembly.RAST.CDS.1001_mRNA and bin2.fa_assembly.RAST.CDS.182 and bin2.fa_assembly.RAST.CDS.1901 and bin2.fa_assembly.RAST.CDS.1001

TCA cycle
1. Dihydrolipoamide:NAD+ oxidoreductase, EC 1.8.1.4
   NAD + Dihydrolipoamide <-> NADH + H+ + Lipoamide  (cytosol)
   Genes: bin2.fa_assembly.RAST.CDS.2111 and bin2.fa_assembly.RAST.CDS.2111_mRNA

Carbon fixation pathways in prokaryotes
1. Succinate:(acceptor) oxidoreductase, EC 1.3.99.1
   FAD + Succinate + H+ -> Fumarate + FADH2  (cytosol)
   Genes: bin2.fa_assembly.RAST.CDS.735_mRNA and bin2.fa_assembly.RAST.CDS.735

Nucleotide Metabolism
1. adenylate kinase (Inorganic triphosphate)
   AMP + Triphosphate <-> ADP + PPi  (cytosol)
   Genes: bin2.fa_assembly.RAST.CDS.1104_mRNA and bin2.fa_assembly.RAST.CDS.1104

9-decynoate biosynthesis
1. acyl-[acyl-carrier-protein] synthetase  (n-C10:0), EC 6.2.1.20
   ATP + Decanoate + ACP -> PPi + AMP + H+ + Decanoyl-ACP  (cytosol)
   Genes: bin2.fa_assembly.RAST.CDS.417_mRNA and bin2.fa_assembly.RAST.CDS.417

Cofactor and Prosthetic Group Metabolism
1. hydrogen peroxide reductase (thioredoxin), EC 1.11.1.-
   H2O2 + trdrd -> 2 H2O + trdox  (cytosol)
   Genes: bin2.fa_assembly.RAST.CDS.1247_mRNA and bin2.fa_assembly.RAST.CDS.1247

sedoheptulose bisphosphate bypass
1. ATP:Sedoheptulose 7-phosphate 1-phosphotransferase, EC 2.7.1.11
   ATP + Sedoheptulose7-phosphate -> ADP + H+ + Sedoheptulose 1,7-bisphosphate  (cytosol)
   Genes: bin2.fa_assembly.RAST.CDS.753_mRNA and bin2.fa_assembly.RAST.CDS.1177_mRNA and bin2.fa_assembly.RAST.CDS.753 and bin2.fa_assembly.RAST.CDS.1177

Fatty acid activation
1. fatty-acid--CoA ligase (octadecenoate)
   ATP + CoA + octadecenoate -> PPi + AMP + Octadecenoyl-CoA  (cytosol)
   Genes: bin2.fa_assembly.RAST.CDS.809_mRNA and bin2.fa_assembly.RAST.CDS.1243 and bin2.fa_assembly.RAST.CDS.620 and bin2.fa_assembly.RAST.CDS.805_mRNA and bin2.fa_assembly.RAST.CDS.2274 and bin2.fa_assembly.RAST.CDS.320_mRNA and bin2.fa_assembly.RAST.CDS.809 and bin2.fa_assembly.RAST.CDS.320 and bin2.fa_assembly.RAST.CDS.315 and bin2.fa_assembly.RAST.CDS.620_mRNA and bin2.fa_assembly.RAST.CDS.226_mRNA and bin2.fa_assembly.RAST.CDS.805 and bin2.fa_assembly.RAST.CDS.2274_mRNA and bin2.fa_assembly.RAST.CDS.877 and bin2.fa_assembly.RAST.CDS.1919 and bin2.fa_assembly.RAST.CDS.315_mRNA and bin2.fa_assembly.RAST.CDS.113 and bin2.fa_assembly.RAST.CDS.1828 and bin2.fa_assembly.RAST.CDS.1919_mRNA and bin2.fa_assembly.RAST.CDS.113_mRNA and bin2.fa_assembly.RAST.CDS.2007_mRNA and bin2.fa_assembly.RAST.CDS.1828_mRNA and bin2.fa_assembly.RAST.CDS.1243_mRNA and bin2.fa_assembly.RAST.CDS.877_mRNA and bin2.fa_assembly.RAST.CDS.2007 and bin2.fa_assembly.RAST.CDS.1901_mRNA and bin2.fa_assembly.RAST.CDS.226 and bin2.fa_assembly.RAST.CDS.1001_mRNA and bin2.fa_assembly.RAST.CDS.182 and bin2.fa_assembly.RAST.CDS.1901 and bin2.fa_assembly.RAST.CDS.1001

Nucleotide Salvage Pathway
1. Nucleoside triphosphate pyrophosphorylase (dttp), EC 3.6.1.-
   H2O + TTP -> PPi + 2 H+ + dTMP  (cytosol)
   Genes: bin2.fa_assembly.RAST.CDS.1595_mRNA and bin2.fa_assembly.RAST.CDS.1865 and bin2.fa_assembly.RAST.CDS.1595 and bin2.fa_assembly.RAST.CDS.1865_mRNA
2. ATP aminohydrolase, EC 3.5.4.18
   H2O + ATP + H+ -> NH3 + ITP  (cytosol)

pyruvate fermentation to acetate and lactate I
1. pyruvate:NAD+ 2-oxidoreductase (CoA-acetylating), EC 1.2.4.1, 1.8.1.4, 2.3.1.12, 1.2.1.-
   NAD + CoA + Pyruvate <-> NADH + CO2 + Acetyl-CoA  (cytosol)
   Genes: bin2.fa_assembly.RAST.CDS.2111 and bin2.fa_assembly.RAST.CDS.2111_mRNA

S-methyl-5'-thioadenosine degradation III
1. S-methyl-5'-thioadenosine amidohydrolase, EC 3.5.4.31
   H2O + H+ + 5-Methylthioadenosine <-> NH3 + 5'-Deoxy-5'-methylthioinosine  (cytosol)
   Genes: bin2.fa_assembly.RAST.CDS.424 or bin2.fa_assembly.RAST.CDS.424

superpathway of branched chain amino acid biosynthesis
1. (R)-2,3-Dihydroxy-3-methylbutanoate:NADP+ oxidoreductase (isomerizing), EC 1.1.1.86
   NADP + (2R)-2,3-dihydroxy-3-methylbutanoate <-> NADPH + H+ + (2S)-2-hydroxy-2-methyl-3-oxobutanoate  (cytosol)
   Genes: bin2.fa_assembly.RAST.CDS.843 and bin2.fa_assembly.RAST.CDS.843_mRNA

coenzyme B/coenzyme M regeneration III (coenzyme F420-dependent)
1. [c0], EC 1.8.98.4
   CoM-S-S-CoB + 2 Reduced-Factor-F420 + 2 Oxidizedferredoxin -> 4 H+ + CoM + HTP + 2 Oxidized-Factor-F420 + 2 Reducedferredoxin  (cytosol)
   Genes: bin2.fa_assembly.RAST.CDS.2085 and bin2.fa_assembly.RAST.CDS.2083 and bin2.fa_assembly.RAST.CDS.2084 and bin2.fa_assembly.RAST.CDS.2082 and bin2.fa_assembly.RAST.CDS.2082_mRNA

bis(tungstenpterin) cofactor biosynthesis
1. tungstate transport via ABC system (periplasm), EC 7.3.2.g
   H2O [cytosol] + ATP [cytosol] + tungstate [extracellular space] -> ADP [cytosol] + Phosphate [cytosol] + H+ [cytosol] + tungstate [cytosol]
   Genes: bin2.fa_assembly.RAST.CDS.243_mRNA and bin2.fa_assembly.RAST.CDS.244 and bin2.fa_assembly.RAST.CDS.244_mRNA and bin2.fa_assembly.RAST.CDS.243

ATP biosynthesis
1. F(1)-ATPase, EC 3.6.3.14, 7.1.2.2
   ADP [cytosol] + Phosphate [cytosol] + 4 H+ [extracellular space] <-> H2O [cytosol] + ATP [cytosol] + 3 H+ [cytosol]
   Genes: bin2.fa_assembly.RAST.CDS.2376_mRNA and bin2.fa_assembly.RAST.CDS.2369_mRNA and bin2.fa_assembly.RAST.CDS.2370 and bin2.fa_assembly.RAST.CDS.2374 and bin2.fa_assembly.RAST.CDS.2369 and bin2.fa_assembly.RAST.CDS.2370_mRNA and bin2.fa_assembly.RAST.CDS.2372_mRNA and bin2.fa_assembly.RAST.CDS.2377 and bin2.fa_assembly.RAST.CDS.2374_mRNA and bin2.fa_assembly.RAST.CDS.2371 and bin2.fa_assembly.RAST.CDS.2373 and bin2.fa_assembly.RAST.CDS.2375_mRNA and bin2.fa_assembly.RAST.CDS.2371_mRNA and bin2.fa_assembly.RAST.CDS.2376 and bin2.fa_assembly.RAST.CDS.2375 and bin2.fa_assembly.RAST.CDS.2373_mRNA and bin2.fa_assembly.RAST.CDS.2372

Oxidative Phosphorylation
1. hydrogenase (ubiquinone-8: 2 protons) (periplasm), EC 1.18.99.1
   2 H+ [cytosol] + H2 [cytosol] + Ubiquinone-8 [cytosol] -> 2 H+ [extracellular space] + Ubiquinol-8 [cytosol]
   Genes: bin2.fa_assembly.RAST.CDS.1268 and bin2.fa_assembly.RAST.CDS.1268_mRNA

prenylated FMNH2 biosynthesis
1. [c0], EC 2.5.1.129
   FMNH2 + DMAP <-> Phosphate + 3,3,4,5-tetramethyl-7-[(2S,3S,4R)-2,3,4-trihydroxy-5-(phosphonatooxy)pentyl]-2,3-dihydro-1H,7H-naphtho[1,8-fg]pteridine-9,11(8H,10H)-dione  (cytosol)
   Genes: bin2.fa_assembly.RAST.CDS.376 and bin2.fa_assembly.RAST.CDS.376_mRNA

methylerythritol phosphate pathway I
1. [c0], EC 1.17.7.3
   H2O + 1-Hydroxy-2-methyl-2-butenyl 4-diphosphate + Oxidized-flavodoxins <-> 2 H+ + 2-C-methyl-D-erythritol2-4-cyclodiphosphate + Reduced-flavodoxins  (cytosol)
   Genes: bin2.fa_assembly.RAST.CDS.496 and bin2.fa_assembly.RAST.CDS.496_mRNA

Entner-Doudoroff pathway III (semi-phosphorylative)
1. RXN-3443, EC 1.2.1.3
   H2O + NAD + Glyceraldehyde3-phosphate -> NADH + 2 H+ + 3-Phosphoglycerate  (cytosol)
   Genes: bin2.fa_assembly.RAST.CDS.1578_mRNA and bin2.fa_assembly.RAST.CDS.1578

thioredoxin pathway
1. NADPH-thioredoxin reductase, EC 1.8.1.9
   NADP + Red-Thioredoxin <-> NADPH + H+ + Ox-Thioredoxin  (cytosol)
   Genes: bin2.fa_assembly.RAST.CDS.2166 and bin2.fa_assembly.RAST.CDS.695_mRNA and bin2.fa_assembly.RAST.CDS.2423_mRNA and bin2.fa_assembly.RAST.CDS.2423 and bin2.fa_assembly.RAST.CDS.695 and bin2.fa_assembly.RAST.CDS.2166_mRNA and bin2.fa_assembly.RAST.CDS.1296 and bin2.fa_assembly.RAST.CDS.1296_mRNA

thiazole component of thiamine diphosphate biosynthesis I
1. cysteine:[ThiI sulfur-carrier protein]-L-cysteine sulfurtransferase desulfurase
   L-Cysteine + Sulfur-Carrier-Proteins-ThiI -> L-Alanine + C15812  (cytosol)
   Genes: bin2.fa_assembly.RAST.CDS.277_mRNA and bin2.fa_assembly.RAST.CDS.277 and bin2.fa_assembly.RAST.CDS.2268 and bin2.fa_assembly.RAST.CDS.899_mRNA and bin2.fa_assembly.RAST.CDS.2410 and bin2.fa_assembly.RAST.CDS.2268_mRNA and bin2.fa_assembly.RAST.CDS.899 and bin2.fa_assembly.RAST.CDS.2410_mRNA

Transport, Endoplasmic Reticular
1. H2Ot5
   H2O [extracellular space] <-> H2O [cytosol]
2. O2 transport via diffusion
   O2 [extracellular space] -> O2 [cytosol]

Tryptophan metabolism
1. rxn02989
   2-Amino-3-carboxymuconate semialdehyde -> H2O + Quinolinate  (cytosol)

aminopropanol phosphate biosynthesis II
1. L-2-amino-3-oxobutanoate decarboxylation (spontaneous)
   H+ + L-2-Amino-acetoacetate -> CO2 + Aminoacetone  (cytosol)

L-lysine degradation VII
1. RXN-8243
   H2O2 + 2-Oxo-6-aminocaproate -> H2O + CO2 + 5-Aminopentanoate  (cytosol)

superpathway of (Kdo)2-lipid A biosynthesis
1. D-arabinose-5-phosphate aldose-ketose-isomerase, EC 5.3.1.13
   D-Ribulose5-phosphate -> D-Arabinose5-phosphate  (cytosol)

sporopollenin precursors biosynthesis
1. lauroyl-CoA hydrolase, EC 3.1.2.2
   H2O + Lauroyl-CoA -> CoA + H+ + ddca  (cytosol)

Fatty Acid Metabolism
1. fatty acid synthase (n-C18:0)
   2 NADPH + 3 H+ + Malonyl-CoA + Palmitate -> H2O + 2 NADP + CoA + CO2 + ocdca  (cytosol)